Thiamine metabolism in Escherichia coli P0302308 13
Subsystem of AGORA2 Escherichia coli P0302308 13, a genome-scale metabolic model of Escherichia coli P0302308 13, version 2.01. It holds 14 reactions and 14 genes.

1. 4-amino-5-hydroxymethyl-2-methylpyrimidine synthetase (AHMMPS)
   5-amino-1-(5-phospho-D-ribosyl)imidazole + Water -> 4-Amino-5-hydroxymethyl-2-methylpyrimidine + glycolaldehyde + 0.5 O2 + hydrogenphosphate  (cytosol)
   Genes: ECP030230813_RS23730
   MetaNetX MNXR80464

2. hydroxymethylpyrimidine kinase (ATP) (HMPK1), EC 2.7.1.49
   4-Amino-5-hydroxymethyl-2-methylpyrimidine + ATP -> 4-Amino-2-methyl-5-phosphomethylpyrimidine + ADP + proton  (cytosol)
   Genes: ECP030230813_RS13430
   MetaNetX MNXR2985

3. phosphomethylpyrimidine kinase (PMPK), EC 2.7.4.7
   4-Amino-2-methyl-5-phosphomethylpyrimidine + ATP -> 2-Methyl-4-amino-5-hydroxymethylpyrimidine diphosphate + ADP  (cytosol)
   Genes: 1116161.3.2568_18.peg
   MetaNetX MNXR69768

4. thiamine-phosphate diphosphorylase (TMPPP), EC 2.5.1.3
   2-Methyl-4-amino-5-hydroxymethylpyrimidine diphosphate + 4-Methyl-5-(2-phosphoethyl)-thiazole + proton -> Diphosphate + Thiamin monophosphate  (cytosol)
   Genes: ECP030230813_RS23725
   MetaNetX MNXR55960

5. Thiamin Phosphatase (THMP), EC 3.1.3.1, 3.1.3.100, 3.1.3.2
   Water + Thiamin monophosphate -> hydrogenphosphate + Thiamin  (cytosol)
   KEGG R02135; MetaNetX MNXR104823

6. thiamine kinase (TMK), EC 2.7.1.89
   ATP + Thiamin -> ADP + proton + Thiamin monophosphate  (cytosol)
   Genes: ECP030230813_RS08470

7. thiamine-phosphate kinase (TMPK), EC 2.7.4.16
   ATP + Thiamin monophosphate -> ADP + Thiamine diphosphate  (cytosol)
   Genes: ECP030230813_RS04600

8. Thiamine-phosphate diphosphorylase (TMPPP_1)
   2-Methyl-4-amino-5-hydroxymethylpyrimidine diphosphate + 4-Methyl-5-[2-(phosphonooxy)ethyl]-1,3-thiazole-2-carboxylate + 2 proton <-> Carbon dioxide + Diphosphate + Thiamin monophosphate  (cytosol)
   Genes: 1116161.3.4548_5.peg

9. 4-amino-2-methyl-5-phosphomethylpyrimidine synthetase (AMPMS2)
   5-amino-1-(5-phospho-D-ribosyl)imidazole + Water + Nicotinamide adenine dinucleotide -> 4-Amino-2-methyl-5-phosphomethylpyrimidine + 2 Formate + 3 proton + Nicotinamide adenine dinucleotide - reduced  (cytosol)
   MetaNetX MNXR68362

10. 4-amino-2-methyl-5-phosphomethylpyrimidine synthetase (AMPMS3)
   5-amino-1-(5-phospho-D-ribosyl)imidazole + S-Adenosyl-L-methionine -> 4-Amino-2-methyl-5-phosphomethylpyrimidine + carbon monoxide + 5-Deoxyadenosine + Formate + 2 proton + L-methionine  (cytosol)
   Genes: 1116161.3.4549_16.peg

11. hydroxyethylthiazole kinase (HETZK), EC 2.7.1.50
   4-Methyl-5-(2-hydroxyethyl)-thiazole + ATP -> 4-Methyl-5-(2-phosphoethyl)-thiazole + ADP + proton  (cytosol)
   Genes: ECP030230813_RS13435
   MetaNetX MNXR2946

12. tRNA uracil 4-sulfurtransferase (THII)
   Adenylyl-[ThiS protein] + S-sulfanylcysteine-[IscS protein] + Nicotinamide adenine dinucleotide phosphate - reduced <-> AMP + HS-[IscS protein] + Nicotinamide adenine dinucleotide phosphate + Thiocarboxy-[ThiS protein]  (cytosol)
   Genes: 1116161.3.851_21.peg

13. Thiazole synthase (DXYTST)
   1-deoxy-D-xylulose 5-phosphate + Iminoglycine + Thiocarboxy-[ThiS protein] <-> 2-[(2R,5Z)-2-Carboxy-4-methylthiazol-5(2H)-ylidene]ethyl phosphate + 2 Water + proton + [ThiS protein]  (cytosol)
   Genes: 1116161.3.4545.peg

14. thiazole phosphate synthesis (THZPSN)
   ATP + L-cysteine + 1-deoxy-D-xylulose 5-phosphate + L-tyrosine -> 4-Hydroxy-benzyl alcohol + 4-Methyl-5-(2-phosphoethyl)-thiazole + L-alanine + AMP + Carbon dioxide + Water + proton + Diphosphate  (cytosol)
   Genes: ECP030230813_RS23720 and unknown genes and ECP030230813_RS23710 and ECP030230813_RS23715 and unknown gene
   MetaNetX MNXR69971

Genes: ECP030230813_RS23730, 1116161.3.4549_16.peg, 1116161.3.4545.peg, ECP030230813_RS13435, ECP030230813_RS13430, 1116161.3.2568_18.peg, 1116161.3.851_21.peg, ECP030230813_RS23720, ECP030230813_RS23710, ECP030230813_RS23715, ECP030230813_RS08470, ECP030230813_RS04600, ECP030230813_RS23725, 1116161.3.4548_5.peg